Glycolysis/Gluconeogenesis in Clostridium acetobutylicum ATCC 824
Subsystem of Cacetobut_824Reg_glc (ErlonMendes/Engenharia-Quimica-MATLAB), a genome-scale metabolic model of Clostridium acetobutylicum ATCC 824. It holds 27 reactions and 34 genes.

1. Glucokinase, EC 2.7.1.2
   alpha D-Glucose + ATP → ADP + alpha-D-glucose 6-phosphate + H+  (cytosol)
   Genes: CAC1086 or CAC2613

2. glucose-6-phosphate isomerase, EC 5.3.1.9
   alpha-D-glucose 6-phosphate ⇌ D-Fructose 6-phosphate  (cytosol)
   Genes: CAC2680

3. phosphofructokinase, EC 2.7.1.11
   ATP + D-Fructose 6-phosphate → ADP + H+ + D-Fructose 1,6-bisphosphate  (cytosol)
   Genes: CAC0517

4. fructose-bisphosphatase, EC 3.1.3.11
   D-Fructose 1,6-bisphosphate + H2O → Phosphate + D-Fructose 6-phosphate  (cytosol)
   Genes: CAC1572 or CAC1088

5. glucose-6-phosphate isomerase
   beta-D-glucose 6-phosphate ⇌ D-Fructose 6-phosphate  (cytosol)
   Genes: CAC2680

6. fructose-bisphosphate aldolase, EC 4.1.2.13
   D-Fructose 1,6-bisphosphate ⇌ Glyceraldehyde 3-phosphate + Dihydroxyacetone phosphate  (cytosol)
   Genes: CAC0827 or CAP0064

7. triose-phosphate isomerase, EC 5.3.1.1
   Dihydroxyacetone phosphate ⇌ Glyceraldehyde 3-phosphate  (cytosol)
   Genes: CAC0711

8. glyceraldehyde-3-phosphate dehydrogenase, EC 1.2.1.12, 1.2.1.59
   Phosphate + Glyceraldehyde 3-phosphate + Nicotinamide adenine dinucleotide ⇌ H+ + 3-Phospho-D-glyceroyl phosphate + Nicotinamide adenine dinucleotide - reduced  (cytosol)
   Genes: CAC0709

9. phosphoglycerate kinase, EC 2.7.2.3
   ATP + 3-Phospho-D-glycerate ⇌ ADP + 3-Phospho-D-glyceroyl phosphate  (cytosol)
   Genes: CAC0710

10. glyceraldehyde-3-phosphate dehydrogenase (NADP+)
   H2O + Glyceraldehyde 3-phosphate + Nicotinamide adenine dinucleotide phosphate → 2 H+ + 3-Phospho-D-glycerate + Nicotinamide adenine dinucleotide phosphate - reduced  (cytosol)
   Genes: CAC3657

11. phosphoglycerate mutase, EC 5.4.2.1, 5.4.2.11, 5.4.2.12
   D-Glycerate 2-phosphate ⇌ 3-Phospho-D-glycerate  (cytosol)
   Genes: CAC3021 or CAC2741 or CAC0167 or CAC0712

12. enolase, EC 4.2.1.11
   D-Glycerate 2-phosphate ⇌ H2O + Phosphoenolpyruvate  (cytosol)
   Genes: CAC0713

13. pyruvate kinase, EC 2.7.1.40
   ADP + H+ + Phosphoenolpyruvate → ATP + Pyruvate  (cytosol)
   Genes: CAC0518 or CAC1036

14. pyruvate carboxylase, EC 6.4.1.1
   ATP + Pyruvate + Bicarbonate → ADP + H+ + Phosphate + Oxaloacetate  (cytosol)
   Genes: CAC2660

15. L-lactate dehydrogenase, EC 1.1.1.27
   Nicotinamide adenine dinucleotide + D-Lactate ⇌ H+ + Pyruvate + Nicotinamide adenine dinucleotide - reduced  (cytosol)
   Genes: CAC0267 or CAC3552

16. pyruvate kinase, EC 2.7.1.40
   H+ + Phosphoenolpyruvate + GDP → Pyruvate + GTP  (cytosol)
   Genes: CAC0518 or CAC1036

17. pyruvate kinase, EC 2.7.1.40
   H+ + Phosphoenolpyruvate + CDP → Pyruvate + CTP  (cytosol)
   Genes: CAC0518 or CAC1036

18. pyruvate kinase, EC 2.7.1.40
   H+ + Phosphoenolpyruvate + UDP → Pyruvate + UTP  (cytosol)
   Genes: CAC0518 or CAC1036

19. pyruvate kinase, EC 2.7.1.40
   H+ + Phosphoenolpyruvate + dADP → Pyruvate + dATP  (cytosol)
   Genes: CAC0518 or CAC1037

20. pyruvate kinase
   H+ + Phosphoenolpyruvate + dGDP → Pyruvate + dGTP  (cytosol)
   Genes: CAC0518 or CAC1038

21. fructose-1-phosphate kinase, EC 2.7.1.56
   ATP + D-Fructose 1-phosphate → ADP + H+ + D-Fructose 1,6-bisphosphate  (cytosol)
   Genes: CAC0232

22. Glucokinase
   ATP + beta D-Glucose → ADP + H+ + beta-D-glucose 6-phosphate  (cytosol)
   Genes: CAC1086 or CAC2613

23. glycerate kinase, EC 2.7.1.31
   ATP + Glycerol 3-phosphate → ADP + H+ + 3-Phospho-D-glycerate  (cytosol)
   Genes: CAC2834

24. sirohydrochlorin dehydrogenase (NAD), EC 1.3.1.76
   Nicotinamide adenine dinucleotide + dihydrosirohydrochlorin(Precorrin 2) → H+ + Nicotinamide adenine dinucleotide - reduced + sirohydrochlorin  (cytosol)
   Genes: CAC0096

25. alcohol dehydrogenase (ethanol), EC 1.1.1.1, 1.1.1.71
   H+ + Nicotinamide adenine dinucleotide - reduced + Acetaldehyde ⇌ Nicotinamide adenine dinucleotide + Ethanol  (cytosol)
   Genes: CAP0059 or CAP0035 or CAP0162 or CAC3375

26. alcohol dehydrogenase (buanol), EC 1.1.1, 1.1.1.-
   H+ + Nicotinamide adenine dinucleotide - reduced + Butanal → Nicotinamide adenine dinucleotide + butanol  (cytosol)
   Genes: CAC3298 or CAC3299 or CAC3392

27. alcohol dehydrogenase (buanol)
   H+ + Nicotinamide adenine dinucleotide phosphate - reduced + Butanal → Nicotinamide adenine dinucleotide phosphate + butanol  (cytosol)
   Genes: CAC3298 or CAC3299 or CAC3392

Genes: CAC1086, CAC2613, CAC1572, CAC1088, CAC0827, CAP0064, CAC0711, CAC0710, CAC3021, CAC2741, CAC0167, CAC0712, CAC0713, CAC0518, CAC1036, CAC2660, CAC0267, CAC3552, CAC0232, CAC0709, CAC3657, CAC0517, CAC2680, CAC2834, CAC0096, CAC1037, CAC1038, CAP0059, CAP0035, CAP0162, CAC3375, CAC3298, CAC3299, CAC3392